One subsystem of Generic genome-scale metabolic model of Homo sapiens (QuantitativeBiology/ai-hackathon-humangem), a genome-scale metabolic model of Homo sapiens: 57 reactions and 3 genes.

- CoA + O-acetylcarnitine ⇌ acetyl-CoA + L-carnitine in the cytosol. Acetyl-CoA:carnitine O-acetyltransferase (EC 2.3.1.21), encoded by CPT1A or CPT1C or CPT1B. PMID 14598172, 2351134, 6361812, 8132483.
- butyryl-CoA + L-carnitine ⇌ CoA + O-butanoylcarnitine in the cytosol. carnitine O-palmitoyltransferase (butyryl-CoA) (EC 2.3.1.21), encoded by CPT1A or CPT1C or CPT1B. PMID 12133002, 4475632, 5810070.
- CoA + O-propanoylcarnitine ⇌ L-carnitine + propanoyl-CoA in the cytosol. carnitine O-palmitoyltransferase (O-propanoylcarnitine) (EC 2.3.1.21), encoded by CPT1A or CPT1C or CPT1B. PMID 12133002, 4475632, 5810070.
- CoA + malonyl-carnitine ⇌ L-carnitine + malonyl-CoA in the cytosol. palmitoyl-CoA:L-carnitine O-palmitoyltransferase (EC 2.3.1.21), encoded by CPT1A or CPT1C or CPT1B. PMID 1735445, 1988962, 2355017, 6361812, 7892212.
- CoA + dodecanoylcarnitine ⇌ lauroyl-CoA + L-carnitine in the cytosol. carnitine O-palmitoyltransferase (dodecanoylcarnitine) (EC 2.3.1.21), encoded by CPT1A or CPT1C or CPT1B. PMID 12828998, 9498103, 3955080.
- CoA + tridecanoylcarnitine ⇌ L-carnitine + tridecanoyl-CoA in the cytosol. carnitine O-palmitoyltransferase (tridecanoylcarnitine) (EC 2.3.1.21), encoded by CPT1A or CPT1C or CPT1B.
- CoA + tetradecanoylcarnitine ⇌ L-carnitine + myristoyl-CoA in the cytosol. carnitine O-palmitoyltransferase (tetradecanoylcarnitine) (EC 2.3.1.21), encoded by CPT1A or CPT1C or CPT1B.
- (9E)-tetradecenoyl-CoA + L-carnitine ⇌ CoA + tetradecenoylcarnitine(5) in the cytosol. carnitine O-palmitoyltransferase ((9E)-tetradecenoyl-CoA) (EC 2.3.1.21), encoded by CPT1A or CPT1C or CPT1B.
- (7Z)-tetradecenoyl-CoA + L-carnitine ⇌ CoA + tetradecenoylcarnitine(7) in the cytosol. carnitine O-palmitoyltransferase ((7Z)-tetradecenoyl-CoA) (EC 2.3.1.21), encoded by CPT1A or CPT1C or CPT1B.
- 5-tetradecenoyl-CoA + L-carnitine ⇌ CoA + tetradecenoylcarnitine(9) in the cytosol. carnitine O-palmitoyltransferase (5-tetradecenoyl-CoA) (EC 2.3.1.21), encoded by CPT1A or CPT1C or CPT1B.
- CoA + pentadecanoylcarnitine ⇌ L-carnitine + pentadecanoyl-CoA in the cytosol. carnitine O-palmitoyltransferase (pentadecanoylcarnitine) (EC 2.3.1.21), encoded by CPT1A or CPT1C or CPT1B.
- CoA + L-palmitoylcarnitine ⇌ L-carnitine + palmitoyl-CoA in the cytosol. palmitoyl-CoA:L-carnitine O-palmitoyltransferase (EC 2.3.1.21), encoded by CPT1A or CPT1C or CPT1B. PMID 1735445, 1988962, 2355017, 6361812, 7892212, 14517221, 9691089, 11790793, 14711372, 11356169, 9344464.
- 7-hexadecenoyl-CoA + L-carnitine ⇌ CoA + hexadecenoylcarnitine(9) in the cytosol. carnitine O-palmitoyltransferase (7-hexadecenoyl-CoA) (EC 2.3.1.21), encoded by CPT1A or CPT1C or CPT1B.
- CoA + palmitoleoyl-carnitine ⇌ L-carnitine + palmitoleoyl-CoA in the cytosol. palmitoyl-CoA:L-carnitine O-palmitoyltransferase (EC 2.3.1.21), encoded by CPT1A or CPT1C or CPT1B. PMID 1735445, 1988962, 2355017, 6361812, 7892212.
- CoA + heptadecanoylcarnitine ⇌ heptadecanoyl-CoA + L-carnitine in the cytosol. carnitine O-palmitoyltransferase (heptadecanoylcarnitine) (EC 2.3.1.21), encoded by CPT1A or CPT1C or CPT1B.
- (10Z)-heptadecenoyl-CoA + L-carnitine ⇌ CoA + heptadecenoylcarnitine(7) in the cytosol. carnitine O-palmitoyltransferase ((10Z)-heptadecenoyl-CoA) (EC 2.3.1.21), encoded by CPT1A or CPT1C or CPT1B.
- 9-heptadecenoyl-CoA + L-carnitine ⇌ CoA + heptadecenoylcarnitine(8) in the cytosol. carnitine O-palmitoyltransferase (9-heptadecenoyl-CoA) (EC 2.3.1.21), encoded by CPT1A or CPT1C or CPT1B.
- CoA + stearoylcarnitine ⇌ L-carnitine + stearoyl-CoA in the cytosol. carnitine O-palmitoyltransferase (stearoylcarnitine) (EC 2.3.1.21), encoded by CPT1A or CPT1C or CPT1B.
- (13Z)-octadecenoyl-CoA + L-carnitine ⇌ CoA + octadecenoylcarnitine(5) in the cytosol. carnitine O-palmitoyltransferase ((13Z)-octadecenoyl-CoA) (EC 2.3.1.21), encoded by CPT1A or CPT1C or CPT1B.
- CoA + (11Z)-octadecenoylcarnitine ⇌ cis-vaccenoyl-CoA + L-carnitine in the cytosol. carnitine O-palmitoyltransferase (octadecenoylcarnitine(7)) (EC 2.3.1.21), encoded by CPT1A or CPT1C or CPT1B.
- CoA + L-oleoylcarnitine ⇌ L-carnitine + oleoyl-CoA in the cytosol. carnitine O-palmitoyltransferase (L-oleoylcarnitine) (EC 2.3.1.21), encoded by CPT1A or CPT1C or CPT1B. PMID 1735445, 1988962, 2355017, 6361812, 7892212.
- (9E)-octadecenoyl-CoA + L-carnitine ⇌ (9E)-octadecenoylcarnitine + CoA in the cytosol. carnitine O-palmitoyltransferase ((9E)-octadecenoyl-CoA) (EC 2.3.1.21), encoded by CPT1A or CPT1C or CPT1B.
- (7Z)-octadecenoyl-CoA + L-carnitine ⇌ CoA + (7Z)-octadecenoylcarnitine in the cytosol. carnitine O-palmitoyltransferase ((7Z)-octadecenoyl-CoA) (EC 2.3.1.21), encoded by CPT1A or CPT1C or CPT1B.
- (6Z,9Z)-octadecadienoyl-CoA + L-carnitine ⇌ (6Z,9Z)-octadecadienoylcarnitine + CoA in the cytosol. carnitine O-palmitoyltransferase ((6Z,9Z)-octadecadienoyl-CoA) (EC 2.3.1.21), encoded by CPT1A or CPT1C or CPT1B.
- CoA + nonadecanoylcarnitine ⇌ L-carnitine + nonadecanoyl-CoA in the cytosol. carnitine O-palmitoyltransferase (nonadecanoylcarnitine) (EC 2.3.1.21), encoded by CPT1A or CPT1C or CPT1B.
- CoA + eicosanoylcarnitine ⇌ eicosanoyl-CoA + L-carnitine in the cytosol. carnitine O-palmitoyltransferase (eicosanoylcarnitine) (EC 2.3.1.21), encoded by CPT1A or CPT1C or CPT1B.
- (13Z)-eicosenoyl-CoA + L-carnitine ⇌ CoA + eicosenoylcarnitine(7) in the cytosol. carnitine O-palmitoyltransferase ((13Z)-eicosenoyl-CoA) (EC 2.3.1.21), encoded by CPT1A or CPT1C or CPT1B.
- (11Z)-eicosenoyl-CoA + L-carnitine ⇌ CoA + eicosenoylcarnitine(9) in the cytosol. carnitine O-palmitoyltransferase ((11Z)-eicosenoyl-CoA) (EC 2.3.1.21), encoded by CPT1A or CPT1C or CPT1B.
- 9-eicosenoyl-CoA + L-carnitine ⇌ CoA + eicosenoylcarnitine(11) in the cytosol. carnitine O-palmitoyltransferase (9-eicosenoyl-CoA) (EC 2.3.1.21), encoded by CPT1A or CPT1C or CPT1B.
- (8Z,11Z)-eicosadienoyl-CoA + L-carnitine ⇌ (8Z,11Z)-eicosadienoylcarnitine + CoA in the cytosol. carnitine O-palmitoyltransferase ((8Z,11Z)-eicosadienoyl-CoA) (EC 2.3.1.21), encoded by CPT1A or CPT1C or CPT1B.
- (5Z,8Z,11Z)-eicosatrienoyl-CoA + L-carnitine ⇌ (5Z,8Z,11Z)-eicosatrienoylcarnitine + CoA in the cytosol. carnitine O-palmitoyltransferase ((5Z,8Z,11Z)-eicosatrienoyl-CoA) (EC 2.3.1.21), encoded by CPT1A or CPT1C or CPT1B.
- CoA + heneicosanoylcarnitine ⇌ heneicosanoyl-CoA + L-carnitine in the cytosol. carnitine O-palmitoyltransferase (heneicosanoylcarnitine) (EC 2.3.1.21), encoded by CPT1A or CPT1C or CPT1B.
- CoA + docosanoylcarnitine ⇌ docosanoyl-CoA + L-carnitine in the cytosol. carnitine O-palmitoyltransferase (docosanoylcarnitine) (EC 2.3.1.21), encoded by CPT1A or CPT1C or CPT1B.
- (13Z)-docosenoyl-CoA + L-carnitine ⇌ CoA + docosenoylcarnitine in the cytosol. carnitine O-palmitoyltransferase ((13Z)-docosenoyl-CoA) (EC 2.3.1.21), encoded by CPT1A or CPT1C or CPT1B.
- (11Z)-docosenoyl-CoA + L-carnitine ⇌ CoA + docosenoylcarnitine(11) in the cytosol. carnitine O-palmitoyltransferase ((11Z)-docosenoyl-CoA) (EC 2.3.1.21), encoded by CPT1A or CPT1C or CPT1B.
- CoA + octadecatrienoylcarnitine ⇌ L-carnitine + linolenoyl-CoA in the cytosol. carnitine O-palmitoyltransferase (octadecatrienoylcarnitine) (EC 2.3.1.21), encoded by CPT1A or CPT1C or CPT1B.
- (6Z,9Z,12Z,15Z)-octadecatetraenoyl-CoA + L-carnitine ⇌ (6Z,9Z,12Z,15Z)-octadecatetraenoylcarnitine + CoA in the cytosol. carnitine O-palmitoyltransferase ((6Z,9Z,12Z,15Z)-octadecatetraenoyl-CoA) (EC 2.3.1.21), encoded by CPT1A or CPT1C or CPT1B.
- (8Z,11Z,14Z,17Z)-eicosatetraenoyl-CoA + L-carnitine ⇌ (8Z,11Z,14Z,17Z)-eicosatetraenoylcarnitine + CoA in the cytosol. carnitine O-palmitoyltransferase ((8Z,11Z,14Z,17Z)-eicosatetraenoyl-CoA) (EC 2.3.1.21), encoded by CPT1A or CPT1C or CPT1B.
- (5Z,8Z,11Z,14Z,17Z)-eicosapentaenoyl-CoA + L-carnitine ⇌ (5Z,8Z,11Z,14Z,17Z)-eicosapentaenoylcarnitine + CoA in the cytosol. carnitine O-palmitoyltransferase ((5Z,8Z,11Z,14Z,17Z)-eicosapentaenoyl-CoA) (EC 2.3.1.21), encoded by CPT1A or CPT1C or CPT1B.
- (7Z,10Z,13Z,16Z,19Z)-docosapentaenoyl-CoA + L-carnitine ⇌ (7Z,10Z,13Z,16Z,19Z)-docosapentaenoylcarnitine + CoA in the cytosol. carnitine O-palmitoyltransferase ((7Z,10Z,13Z,16Z,19Z)-docosapentaenoyl-CoA) (EC 2.3.1.21), encoded by CPT1A or CPT1C or CPT1B.
- (4Z,7Z,10Z,13Z,16Z,19Z)-docosahexaenoyl-CoA + L-carnitine ⇌ CoA + docosahexaenoylcarnitine in the cytosol. carnitine O-palmitoyltransferase ((4Z,7Z,10Z,13Z,16Z,19Z)-docosahexaenoyl-CoA) (EC 2.3.1.21), encoded by CPT1A or CPT1C or CPT1B.
- (11Z,14Z,17Z)-eicosatrienoyl-CoA + L-carnitine ⇌ (11Z,14Z,17Z)-eicosatrienoylcarnitine + CoA in the cytosol. carnitine O-palmitoyltransferase ((11Z,14Z,17Z)-eicosatrienoyl-CoA) (EC 2.3.1.21), encoded by CPT1A or CPT1C or CPT1B.
- 13,16,19-docosatrienoyl-CoA + L-carnitine ⇌ 13,16,19-docosatrienoylcarnitine + CoA in the cytosol. carnitine O-palmitoyltransferase (13,16,19-docosatrienoyl-CoA) (EC 2.3.1.21), encoded by CPT1A or CPT1C or CPT1B.
- 10,13,16,19-docosatetraenoyl-CoA + L-carnitine ⇌ 10,13,16,19-docosatetraenoylcarnitine + CoA in the cytosol. carnitine O-palmitoyltransferase (10,13,16,19-docosatetraenoyl-CoA) (EC 2.3.1.21), encoded by CPT1A or CPT1C or CPT1B.
- CoA + linoleic-carnitine ⇌ L-carnitine + linoleoyl-CoA in the cytosol. palmitoyl-CoA:L-carnitine O-palmitoyltransferase (EC 2.3.1.21), encoded by CPT1A or CPT1C or CPT1B. PMID 1735445, 1988962, 2355017, 6361812, 7892212.
- CoA + gamma-linolenoylcarnitine ⇌ gamma-linolenoyl-CoA + L-carnitine in the cytosol. carnitine O-palmitoyltransferase (gamma-linolenoylcarnitine) (EC 2.3.1.21), encoded by CPT1A or CPT1C or CPT1B.
- CoA + eicosatrienoylcarnitine ⇌ dihomo-gamma-linolenoyl-CoA + L-carnitine in the cytosol. carnitine O-palmitoyltransferase (eicosatrienoylcarnitine) (EC 2.3.1.21), encoded by CPT1A or CPT1C or CPT1B.
- arachidonyl-carnitine + CoA ⇌ arachidonoyl-CoA + L-carnitine in the cytosol. palmitoyl-CoA:L-carnitine O-palmitoyltransferase (EC 2.3.1.21), encoded by CPT1A or CPT1C or CPT1B. PMID 1735445, 1988962, 2355017, 6361812, 7892212.
- (7Z,10Z,13Z,16Z)-docosatetraenoyl-CoA + L-carnitine ⇌ CoA + docosatetraenoylcarnitine in the cytosol. carnitine O-palmitoyltransferase ((7Z,10Z,13Z,16Z)-docosatetraenoyl-CoA) (EC 2.3.1.21), encoded by CPT1A or CPT1C or CPT1B.
- (4Z,7Z,10Z,13Z,16Z)-docosapentaenoyl-CoA + L-carnitine ⇌ (4Z,7Z,10Z,13Z,16Z)-docosapentaenoylcarnitine + CoA in the cytosol. carnitine O-palmitoyltransferase ((4Z,7Z,10Z,13Z,16Z)-docosapentaenoyl-CoA) (EC 2.3.1.21), encoded by CPT1A or CPT1C or CPT1B.
- (11Z,14Z)-eicosadienoyl-CoA + L-carnitine ⇌ CoA + eicosadienoylcarnitine in the cytosol. carnitine O-palmitoyltransferase ((11Z,14Z)-eicosadienoyl-CoA) (EC 2.3.1.21), encoded by CPT1A or CPT1B.
- (13Z,16Z)-docosadienoyl-CoA + L-carnitine ⇌ (13Z,16Z)-docosadienoylcarnitine + CoA + H+ in the cytosol. carnitine O-palmitoyltransferase ((13Z,16Z)-docosadienoyl-CoA) (EC 2.3.1.21), encoded by CPT1A or CPT1C or CPT1B.
- 10,13,16-docosatrienoyl-CoA + L-carnitine ⇌ 10,13,16-docosatrienoylcarnitine + CoA in the cytosol. carnitine O-palmitoyltransferase (10,13,16-docosatrienoyl-CoA) (EC 2.3.1.21), encoded by CPT1A or CPT1C or CPT1B.
- 12,15,18,21-tetracosatetraenoyl-CoA + L-carnitine ⇌ 12,15,18,21-tetracosatetraenoylcarnitine + CoA in the cytosol. carnitine O-palmitoyltransferase (12,15,18,21-tetracosatetraenoyl-CoA) (EC 2.3.1.21), encoded by CPT1A or CPT1C or CPT1B.
- CoA + L-octanoylcarnitine ⇌ L-carnitine + octanoyl-CoA in the cytosol. Octanoyl-CoA:L-carnitine O-octanoyltransferase (EC 2.3.1.21), encoded by CPT1A or CPT1C or CPT1B. PMID 1735445, 1988962, 2355017, 6361812, 7892212.
- 4(R),8-dimethyl-nonanoyl-CoA + L-carnitine ⇌ 4,8-dimethylnonanoylcarnitine + CoA in the cytosol. 4(R),8-dimethyl-nonanoyl-CoA to 4,8-dimethylnonanoylcarnitine conversion, no gene assigned.
- 2(S),6-dimethyl-heptanoyl-CoA + L-carnitine ⇌ 2,6-dimethylheptanoyl-carnitine + CoA in the cytosol. 2(S),6-dimethyl-heptanoyl-CoA to 2,6-dimethylheptanoyl-carnitine conversion, no gene assigned.

Genes: CPT1A, CPT1C, CPT1B

Subsystem: Carnitine shuttle (cytosolic)